A KEGG organism pathway
Organism: Paraglaciecola sp. T6c (Prokaryotes > Bacteria > other Gammaproteobacteria > Paraglaciecola) (part 3 of 3)
Derived from the reference map by orthology, which does not show that the pathway is active here.

Further reactions:
  sn-Glycerol 3-phosphate <=> 1-Acyl-sn-glycerol 3-phosphate. sn-Glycerol 3-phosphate + Acyl-CoA <=> 1-Acyl-sn-glycerol 3-phosphate + CoA (R00851, EC 2.3.1.15). Catalysed by glycerol-3-phosphate O-acyltransferase: Patl_4248.
  sn-Glycerol 3-phosphate <=> 1-Acyl-sn-glycerol 3-phosphate. Acyl phosphate + sn-Glycerol 3-phosphate <=> 1-Acyl-sn-glycerol 3-phosphate + Orthophosphate (R12241, EC 2.3.1.275). Catalysed by acyl phosphate:glycerol-3-phosphate acyltransferase: Patl_1043.
  D-Ribulose 5-phosphate <=> D-Xylulose 5-phosphate (R01529, EC 5.1.3.1). Catalysed by ribulose-phosphate 3-epimerase: Patl_0659.
  2-Polyprenyl-6-methoxy-1,4-benzoquinone <=> 2-Polyprenyl-3-methyl-6-methoxy-1,4-benzoquinone. 2-Polyprenyl-6-methoxy-1,4-benzoquinone + S-Adenosyl-L-methionine <=> 2-Polyprenyl-3-methyl-6-methoxy-1,4-benzoquinone + S-Adenosyl-L-homocysteine (R08774). Catalysed by demethylmenaquinone methyltransferase / 2-methoxy-6-polyprenyl-1,4-benzoquinol methylase: Patl_4209.
  2-Polyprenyl-3-methyl-6-methoxy-1,4-benzoquinone <=> 2-Polyprenyl-3-methyl-5-hydroxy-6-methoxy-1,4-benzoquinone. 2-Polyprenyl-3-methyl-6-methoxy-1,4-benzoquinone + Reduced acceptor + Oxygen <=> 2-Polyprenyl-3-methyl-5-hydroxy-6-methoxy-1,4-benzoquinone + Acceptor + H2O (R08775, EC 1.14.13.-). Catalysed by 3-demethoxyubiquinol 3-hydroxylase: Patl_2578.
  D-Fructose 6-phosphate <=> D-Fructose 1,6-bisphosphate. ATP + D-Fructose 6-phosphate <=> ADP + D-Fructose 1,6-bisphosphate (R00756, EC 2.7.1.11). Catalysed by 6-phosphofructokinase 1: Patl_2592; ATP-dependent phosphofructokinase / diphosphate-dependent phosphofructokinase: Patl_2087.
  D-Fructose 1,6-bisphosphate <=> Glycerone phosphate + D-Glyceraldehyde 3-phosphate (R01068, EC 4.1.2.13). Catalysed by fructose-bisphosphate aldolase, class I: Patl_3327.
  D-Glyceraldehyde 3-phosphate <=> Glycerone phosphate (R01015, EC 5.3.1.1). Catalysed by triosephosphate isomerase (TIM): Patl_1574.
  D-Glyceraldehyde 3-phosphate <=> 3-Phospho-D-glyceroyl phosphate. D-Glyceraldehyde 3-phosphate + Orthophosphate + NAD+ <=> 3-Phospho-D-glyceroyl phosphate + NADH + H+ (R01061, EC 1.2.1.12). Catalysed by glyceraldehyde 3-phosphate dehydrogenase (phosphorylating): Patl_1634, Patl_1640, Patl_2596.
  D-Glyceraldehyde 3-phosphate + D-Fructose 6-phosphate <=> D-Erythrose 4-phosphate + D-Xylulose 5-phosphate. D-Fructose 6-phosphate + D-Glyceraldehyde 3-phosphate <=> D-Erythrose 4-phosphate + D-Xylulose 5-phosphate (R01067, EC 2.2.1.1). Catalysed by transketolase: Patl_3330.
  D-Glyceraldehyde 3-phosphate + Sedoheptulose 7-phosphate <=> D-Xylulose 5-phosphate + D-Ribose 5-phosphate. Sedoheptulose 7-phosphate + D-Glyceraldehyde 3-phosphate <=> D-Ribose 5-phosphate + D-Xylulose 5-phosphate (R01641, EC 2.2.1.1). Catalysed by transketolase: Patl_3330.
  D-Ribose 5-phosphate <=> 5-Phospho-alpha-D-ribose 1-diphosphate. ATP + D-Ribose 5-phosphate <=> AMP + 5-Phospho-alpha-D-ribose 1-diphosphate (R01049, EC 2.7.6.1). Catalysed by ribose-phosphate pyrophosphokinase: Patl_2567.
  D-Ribose 5-phosphate <=> D-Ribulose 5-phosphate (R01056, EC 5.3.1.6). Catalysed by ribose 5-phosphate isomerase A: Patl_3508.
  D-Glyceraldehyde 3-phosphate + Sedoheptulose 7-phosphate <=> D-Erythrose 4-phosphate + D-Fructose 6-phosphate. Sedoheptulose 7-phosphate + D-Glyceraldehyde 3-phosphate <=> D-Erythrose 4-phosphate + D-Fructose 6-phosphate (R08575, EC 2.2.1.2). Catalysed by transaldolase: Patl_3622.
  D-Fructose 6-phosphate <=> D-Fructose 1,6-bisphosphate. D-Fructose 1,6-bisphosphate + H2O <=> D-Fructose 6-phosphate + Orthophosphate (R00762, EC 3.1.3.11). Catalysed by fructose-1,6-bisphosphatase I: Patl_0242.
  D-Fructose 6-phosphate <=> D-Fructose 1,6-bisphosphate. Diphosphate + D-Fructose 6-phosphate <=> Orthophosphate + D-Fructose 1,6-bisphosphate (R00764, EC 2.7.1.90). Catalysed by ATP-dependent phosphofructokinase / diphosphate-dependent phosphofructokinase: Patl_2087.
  2-Oxoadipate <=> Glutaryl-CoA. 2-Oxoadipate + CoA + NAD+ <=> Glutaryl-CoA + CO2 + NADH + H+ (R01933, EC 1.2.1.-). Catalysed by dihydrolipoyl dehydrogenase: Patl_3352; 2-oxoglutarate dehydrogenase E2 component (dihydrolipoamide succinyltransferase): Patl_1800.
  Glutaryl-CoA <=> Crotonoyl-CoA. Glutaryl-CoA + Electron-transferring flavoprotein <=> Crotonoyl-CoA + Reduced electron-transferring flavoprotein + CO2 (R02488, EC 1.3.8.6). Catalysed by glutaryl-CoA dehydrogenase: Patl_3993.
  Cephalosporin C <=> (7R)-7-(5-Carboxy-5-oxopentanoyl)aminocephalosporinate. Cephalosporin C + H2O + Oxygen <=> (7R)-7-(5-Carboxy-5-oxopentanoyl)aminocephalosporinate + Ammonia + Hydrogen peroxide (R07400, EC 1.4.3.3). Catalysed by D-amino-acid oxidase: Patl_3809.
  Indole <=> L-Tryptophan. L-Serine + Indole <=> L-Tryptophan + H2O (R00674, EC 4.2.1.20). Catalysed by tryptophan synthase alpha chain: Patl_2834; tryptophan synthase beta chain: Patl_2833.
  L-Arginine <=> Agmatine. L-Arginine <=> Agmatine + CO2 (R00566, EC 4.1.1.19). Catalysed by arginine decarboxylase: Patl_3873.
  Agmatine <=> N1-[(S)-3-amino-3-carboxypropyl]agmatine. N1-[(S)-3-amino-3-carboxypropyl]agmatine + NADP+ + H2O <=> Agmatine + L-Aspartate 4-semialdehyde + NADPH + H+ (R13291, EC 1.5.1.55). Catalysed by carboxyaminopropylagmatine dehydrogenase: Patl_0748.
  N1-[(S)-3-amino-3-carboxypropyl]agmatine <=> N1-(3-Aminopropyl)agmatine. N1-[(S)-3-amino-3-carboxypropyl]agmatine <=> N1-(3-Aminopropyl)agmatine + CO2 (R13284, EC 4.1.1.127). Catalysed by carboxyaminopropylagmatine decarboxylase: Patl_0747.
  Prephenate <=> 3-(4-Hydroxyphenyl)pyruvate. Prephenate + NAD+ <=> 3-(4-Hydroxyphenyl)pyruvate + CO2 + NADH + H+ (R01728, EC 1.3.1.12). Catalysed by chorismate mutase / prephenate dehydrogenase: Patl_1588.
  Isocitrate <=> 2-Oxoglutarate. Isocitrate + NAD+ <=> 2-Oxoglutarate + CO2 + NADH + H+ (R00709, EC 1.1.1.41). Catalysed by isocitrate dehydrogenase (NAD+): Patl_3197.
  Isocitrate <=> Oxalosuccinate. Isocitrate + NADP+ <=> Oxalosuccinate + NADPH + H+ (R01899, EC 1.1.1.42). Catalysed by isocitrate dehydrogenase: Patl_2377.
  Oxalosuccinate <=> 2-Oxoglutarate. Oxalosuccinate <=> 2-Oxoglutarate + CO2 (R00268, EC 1.1.1.42). Catalysed by isocitrate dehydrogenase: Patl_2377.
  (S)-Malate <=> Fumarate. (S)-Malate <=> Fumarate + H2O (R01082, EC 4.2.1.2). Catalysed by fumarate hydratase, class I: Patl_1628; fumarate hydratase, class II: Patl_2056.
  D-Glucose 1-phosphate <=> alpha-D-Glucose 6-phosphate (R00959, EC 5.4.2.2). Catalysed by phosphoglucomutase: Patl_2198.
  alpha-D-Glucose 6-phosphate <=> beta-D-Glucose 6-phosphate (R02739, EC 5.1.3.15, 5.3.1.9). Catalysed by glucose-6-phosphate 1-epimerase: Patl_1633; glucose-6-phosphate isomerase: Patl_3623.
  beta-D-Glucose 6-phosphate <=> D-Glucono-1,5-lactone 6-phosphate. beta-D-Glucose 6-phosphate + NADP+ <=> D-Glucono-1,5-lactone 6-phosphate + NADPH + H+ (R02736, EC 1.1.1.363, 1.1.1.49). Catalysed by glucose-6-phosphate 1-dehydrogenase: Patl_0970.
  D-Glucono-1,5-lactone 6-phosphate <=> 6-Phospho-D-gluconate. D-Glucono-1,5-lactone 6-phosphate + H2O <=> 6-Phospho-D-gluconate (R02035, EC 3.1.1.31). Catalysed by 6-phosphogluconolactonase: Patl_0971.
  6-Phospho-D-gluconate <=> D-Ribulose 5-phosphate. 6-Phospho-D-gluconate + NADP+ <=> D-Ribulose 5-phosphate + CO2 + NADPH + H+ (R01528, EC 1.1.1.44). Catalysed by 6-phosphogluconate dehydrogenase: Patl_2110.
  6-Phospho-D-gluconate <=> D-Ribulose 5-phosphate. 6-Phospho-D-gluconate + NAD+ <=> D-Ribulose 5-phosphate + CO2 + NADH + H+ (R10221, EC 1.1.1.343). Catalysed by 6-phosphogluconate dehydrogenase: Patl_2110.
  beta-D-Glucose 6-phosphate <=> D-Glucono-1,5-lactone 6-phosphate. beta-D-Glucose 6-phosphate + NAD+ <=> D-Glucono-1,5-lactone 6-phosphate + NADH + H+ (R10907, EC 1.1.1.363). Catalysed by glucose-6-phosphate 1-dehydrogenase: Patl_0970.
  alpha-D-Glucose 6-phosphate <=> beta-D-Fructose 6-phosphate (R02740, EC 5.3.1.9). Catalysed by glucose-6-phosphate isomerase: Patl_3623.
  alpha-D-Glucose 6-phosphate <=> D-Fructose 6-phosphate (R13199, EC 5.3.1.9). Catalysed by glucose-6-phosphate isomerase: Patl_3623.
  D-Glucose 1-phosphate <=> D-Glucose 6-phosphate (R08639, EC 5.4.2.2). Catalysed by phosphoglucomutase: Patl_2198.
  D-Glucose 6-phosphate <=> D-Glucose. ATP + D-Glucose <=> ADP + D-Glucose 6-phosphate (R00299, EC 2.7.1.2). Catalysed by glucokinase: Patl_0973.
  D-Glucono-1,5-lactone <=> D-Gluconic acid. D-Glucono-1,5-lactone + H2O <=> D-Gluconic acid (R01519, EC 3.1.1.17). Catalysed by gluconolactonase: Patl_2641.
  D-Gluconic acid <=> 6-Phospho-D-gluconate. ATP + D-Gluconic acid <=> ADP + 6-Phospho-D-gluconate (R01737, EC 2.7.1.12). Catalysed by gluconokinase: Patl_3644.
  D-Glucose <=> D-Glucono-1,5-lactone. D-Glucose + Ubiquinone <=> D-Glucono-1,5-lactone + Ubiquinol (R06620, EC 1.1.5.2). Catalysed by quinoprotein glucose dehydrogenase: Patl_2112.
  D-Glucose 6-phosphate <=> D-Fructose 6-phosphate (R00771, EC 5.3.1.9). Catalysed by glucose-6-phosphate isomerase: Patl_3623.
  1D-myo-Inositol 3-phosphate <=> myo-Inositol. 1D-myo-Inositol 3-phosphate + H2O <=> myo-Inositol + Orthophosphate (R01187, EC 3.1.3.25). Catalysed by myo-inositol-1(or 4)-monophosphatase: Patl_1232.
  Starch <=> D-Glucose 1-phosphate. Starch + Orthophosphate <=> Amylose + D-Glucose 1-phosphate (R02111, EC 2.4.1.1). Catalysed by glycogen phosphorylase: Patl_2197; 4-alpha-glucanotransferase: Patl_1635; pullulanase: Patl_1941.
  Starch <=> Maltose + Dextrin. Starch <=> Dextrin + Maltose (R02112, EC 3.2.1.1). Catalysed by alpha-amylase: Patl_2859.
  Maltodextrin <=> Maltose. Maltodextrin + H2O <=> Maltose (R11262, EC 3.2.1.1). Catalysed by alpha-amylase: Patl_2859.
  alpha,alpha-Trehalose <=> D-Glucose. alpha,alpha-Trehalose + H2O <=> 2 D-Glucose (R00010, EC 3.2.1.28). Catalysed by alpha,alpha-trehalase: Patl_1825.
  L-Homoserine <=> O-Succinyl-L-homoserine. Succinyl-CoA + L-Homoserine <=> CoA + O-Succinyl-L-homoserine (R01777, EC 2.3.1.46). Catalysed by homoserine O-acetyltransferase/O-succinyltransferase: Patl_1978; homoserine O-succinyltransferase/O-acetyltransferase: Patl_3021.
  Succinate <=> Succinyl-CoA. ATP + Succinate + CoA <=> ADP + Orthophosphate + Succinyl-CoA (R00405, EC 6.2.1.5). Catalysed by succinyl-CoA synthetase alpha subunit: Patl_1802; succinyl-CoA synthetase beta subunit: Patl_1801.
  Succinate <=> Fumarate. Quinone + Succinate <=> Hydroquinone + Fumarate (R02164, EC 1.3.5.1). Catalysed by succinate dehydrogenase flavoprotein subunit: Patl_1797; succinate dehydrogenase iron-sulfur subunit: Patl_1798; succinate dehydrogenase cytochrome b subunit: Patl_1795; succinate dehydrogenase membrane anchor subunit: Patl_1796.
  Succinate <=> Succinyl-CoA. Succinyl-CoA + Acetate <=> Acetyl-CoA + Succinate (R10343, EC 2.8.3.18). Catalysed by succinyl-CoA:acetate CoA-transferase: Patl_3791.
  L-Threonine <=> 2-Oxobutanoate. L-Threonine <=> 2-Oxobutanoate + Ammonia (R00996, EC 4.3.1.19). Catalysed by threonine dehydratase: Patl_3966, Patl_4249.
  beta-Citronellol <=> (R)-(+)-Citronellal. beta-Citronellol + NAD+ <=> (R)-(+)-Citronellal + NADH + H+ (R10125, EC 1.1.1.-). Catalysed by citronellol/citronellal dehydrogenase: Patl_0321.
  Fe-coproporphyrin III <=> Coproporphyrin III. Fe-coproporphyrin III + 2 H+ <=> Coproporphyrin III + Fe2+ (R11329, EC 4.99.1.9). Catalysed by protoporphyrin/coproporphyrin ferrochelatase: Patl_3987.
  Aminofructose 6-phosphate <=> Iminoerythrose 4-phosphate. Aminofructose 6-phosphate + D-Ribose 5-phosphate <=> Iminoerythrose 4-phosphate + Sedoheptulose 7-phosphate (R06590, EC 2.2.1.1). Catalysed by transketolase: Patl_3330.
  AMP <=> ADP. ATP + AMP <=> 2 ADP (R00127, EC 2.7.4.3). Catalysed by adenylate kinase: Patl_2893.
  IMP <=> 1-(5'-Phosphoribosyl)-5-formamido-4-imidazolecarboxamide. IMP + H2O <=> 1-(5'-Phosphoribosyl)-5-formamido-4-imidazolecarboxamide (R01127, EC 3.5.4.10). Catalysed by phosphoribosylaminoimidazolecarboxamide formyltransferase / IMP cyclohydrolase: Patl_0268.
  IMP <=> Xanthosine 5'-phosphate. IMP + NAD+ + H2O <=> Xanthosine 5'-phosphate + NADH + H+ (R01130, EC 1.1.1.205). Catalysed by IMP dehydrogenase: Patl_3120.
  Xanthosine 5'-phosphate <=> Xanthosine. Xanthosine 5'-phosphate + H2O <=> Xanthosine + Orthophosphate (R02719, EC 3.1.3.5). Catalysed by 5'/3'-nucleotidase: Patl_3860; 5'-nucleotidase / UDP-sugar diphosphatase: Patl_3565.
  Xanthosine <=> Xanthine. Xanthosine + Orthophosphate <=> Xanthine + alpha-D-Ribose 1-phosphate (R02297, EC 2.4.2.1). Catalysed by purine/pyrimidine-nucleoside phosphorylase: Patl_1547.
  L-Asparagine <=> L-Aspartate. L-Asparagine + H2O <=> L-Aspartate + Ammonia (R00485, EC 3.5.1.1). Catalysed by L-asparaginase: Patl_1544.
  Sulfate <=> Adenylyl sulfate. ATP + Sulfate <=> Diphosphate + Adenylyl sulfate (R00529, EC 2.7.7.4). Catalysed by sulfate adenylyltransferase subunit 1: Patl_1648; sulfate adenylyltransferase subunit 2: Patl_1651.
  L-Asparagine <=> L-Aspartate. ATP + L-Aspartate + L-Glutamine + H2O <=> AMP + Diphosphate + L-Asparagine + L-Glutamate (R00578, EC 6.3.5.4). Catalysed by asparagine synthase (glutamine-hydrolysing): Patl_1194, Patl_2955.
  N-Acetylornithine <=> L-Ornithine. N-Acetylornithine + H2O <=> Acetate + L-Ornithine (R00669, EC 3.5.1.16). Catalysed by acetylornithine deacetylase: Patl_0983.
  Ethanol <=> Acetaldehyde. Ethanol + NADP+ <=> Acetaldehyde + NADPH + H+ (R00746, EC 1.1.1.2). Catalysed by alcohol/geraniol dehydrogenase (NADP+): Patl_2391; alcohol dehydrogenase (NADP+): Patl_1426.
  Ethanol <=> Acetaldehyde. Ethanol + NAD+ <=> Acetaldehyde + NADH + H+ (R00754, EC 1.1.1.1). Catalysed by S-(hydroxymethyl)glutathione dehydrogenase / alcohol dehydrogenase: Patl_1438, Patl_1829; alcohol dehydrogenase: Patl_1481.
  5-Phosphoribosylamine <=> 5-Phospho-alpha-D-ribose 1-diphosphate. 5-Phosphoribosylamine + Diphosphate + L-Glutamate <=> L-Glutamine + 5-Phospho-alpha-D-ribose 1-diphosphate + H2O (R01072, EC 2.4.2.14). Catalysed by amidophosphoribosyltransferase: Patl_1609.
  L-Leucine <=> 4-Methyl-2-oxopentanoate. L-Leucine + H2O + NAD+ <=> 4-Methyl-2-oxopentanoate + Ammonia + NADH + H+ (R01088, EC 1.4.1.9). Catalysed by leucine dehydrogenase: Patl_2995.
  L-Leucine <=> 4-Methyl-2-oxopentanoate. L-Leucine + 2-Oxoglutarate <=> 4-Methyl-2-oxopentanoate + L-Glutamate (R01090, EC 2.6.1.42). Catalysed by branched-chain amino acid aminotransferase: Patl_2886.
  Butanoyl-CoA <=> Crotonoyl-CoA. Butanoyl-CoA + NAD+ <=> Crotonoyl-CoA + NADH + H+ (R01171, EC 1.3.1.44). Catalysed by enoyl-[acyl-carrier protein] reductase / trans-2-enoyl-CoA reductase (NAD+): Patl_0451.
  Butanoyl-CoA <=> Crotonoyl-CoA. Butanoyl-CoA + FAD <=> FADH2 + Crotonoyl-CoA (R01175, EC 1.3.8.7). Catalysed by acyl-CoA dehydrogenase: Patl_0635, Patl_1812, Patl_3783.
  alpha-D-Glucose <=> beta-D-Glucose (R01602, EC 5.1.3.3). Catalysed by aldose 1-epimerase: Patl_2682, Patl_3534.
  beta-D-Glucose <=> beta-D-Glucose 6-phosphate. ATP + beta-D-Glucose <=> ADP + beta-D-Glucose 6-phosphate (R01600, EC 2.7.1.2). Catalysed by glucokinase: Patl_0973.
  Apo-[acyl-carrier protein] <=> Acyl-carrier protein. CoA + Apo-[acyl-carrier protein] <=> Adenosine 3',5'-bisphosphate + Acyl-carrier protein (R01625, EC 2.7.8.7). Catalysed by holo-[acyl-carrier protein] synthase: Patl_3708.
  alpha-D-Glucose <=> alpha-D-Glucose 6-phosphate. ATP + alpha-D-Glucose <=> ADP + alpha-D-Glucose 6-phosphate (R01786, EC 2.7.1.2). Catalysed by glucokinase: Patl_0973.
  (S)-3-Hydroxybutanoyl-CoA <=> Acetoacetyl-CoA. (S)-3-Hydroxybutanoyl-CoA + NAD+ <=> Acetoacetyl-CoA + NADH + H+ (R01975, EC 1.1.1.35). Catalysed by 3-hydroxyacyl-CoA dehydrogenase / enoyl-CoA hydratase / 3-hydroxybutyryl-CoA epimerase: Patl_1664; 3-hydroxyacyl-CoA dehydrogenase / enoyl-CoA hydratase / 3-hydroxybutyryl-CoA epimerase / enoyl-CoA isomerase: Patl_0201.
  N-Acetylornithine <=> N-Acetyl-L-glutamate 5-semialdehyde. N-Acetylornithine + 2-Oxoglutarate <=> N-Acetyl-L-glutamate 5-semialdehyde + L-Glutamate (R02283, EC 2.6.1.11). Catalysed by acetylornithine/N-succinyldiaminopimelate aminotransferase: Patl_0163, Patl_0651.
  Prunasin <=> Mandelonitrile. Prunasin + H2O <=> Mandelonitrile + D-Glucose (R02558, EC 3.2.1.21). Catalysed by beta-glucosidase: Patl_0825, Patl_3730.
  Long-chain acyl-CoA <=> Long-chain alcohol. Long-chain acyl-CoA + 2 NADPH + 2 H+ <=> Long-chain alcohol + 2 NADP+ + CoA (R10104, EC 1.2.1.84). Catalysed by alcohol-forming fatty acyl-CoA reductase: Patl_0427.
  (R,R)-Butane-2,3-diol <=> (R)-Acetoin. (R,R)-Butane-2,3-diol + NAD+ <=> (R)-Acetoin + NADH + H+ (R02946, EC 1.1.1.4). Catalysed by meso-butanediol dehydrogenase / (S,S)-butanediol dehydrogenase / diacetyl reductase: Patl_2719.
  Prunasin <=> Amygdalin. Prunasin + D-Glucose <=> Amygdalin + H2O (R02985, EC 3.2.1.21). Catalysed by beta-glucosidase: Patl_0825, Patl_3730.
  (S)-3-Hydroxybutanoyl-CoA <=> Crotonoyl-CoA. (S)-3-Hydroxybutanoyl-CoA <=> Crotonoyl-CoA + H2O (R03026, EC 4.2.1.17). Catalysed by 3-hydroxyacyl-CoA dehydrogenase / enoyl-CoA hydratase / 3-hydroxybutyryl-CoA epimerase: Patl_1664; 3-hydroxyacyl-CoA dehydrogenase / enoyl-CoA hydratase / 3-hydroxybutyryl-CoA epimerase / enoyl-CoA isomerase: Patl_0201.
  (S)-2-Methylbutanoyl-CoA <=> 2-Methylbut-2-enoyl-CoA. (S)-2-Methylbutanoyl-CoA + Acceptor <=> 2-Methylbut-2-enoyl-CoA + Reduced acceptor (R03172, EC 1.3.8.7). Catalysed by acyl-CoA dehydrogenase: Patl_0635, Patl_1812, Patl_3783.
  Links (S)-2-Methylbutanoyl-CoA and CoA. (S)-2-Methylbutanoyl-CoA + Enzyme N6-(dihydrolipoyl)lysine <=> CoA + [Dihydrolipoyllysine-residue (2-methylpropanoyl)transferase] S-(2-methylbutanoyl)dihydrolipoyllysine (R03174, EC 2.3.1.168). Catalysed by 2-oxoisovalerate dehydrogenase E2 component (dihydrolipoyl transacylase): Patl_2038.
  (S,S)-Butane-2,3-diol <=> (S)-Acetoin. (S,S)-Butane-2,3-diol + NAD+ <=> (S)-Acetoin + NADH + H+ (R03707, EC 1.1.1.76). Catalysed by meso-butanediol dehydrogenase / (S,S)-butanediol dehydrogenase / diacetyl reductase: Patl_2719.
  5-Phosphoribosylamine <=> 5'-Phosphoribosylglycinamide. ATP + 5-Phosphoribosylamine + Glycine <=> ADP + Orthophosphate + 5'-Phosphoribosylglycinamide (R04144, EC 6.3.4.13). Catalysed by phosphoribosylamine---glycine ligase: Patl_0266.
  5'-Phosphoribosylglycinamide <=> 5'-Phosphoribosyl-N-formylglycinamide. 10-Formyltetrahydrofolate + 5'-Phosphoribosylglycinamide <=> Tetrahydrofolate + 5'-Phosphoribosyl-N-formylglycinamide (R04325, EC 2.1.2.2). Catalysed by phosphoribosylglycinamide formyltransferase 1: Patl_2490, Patl_3057.
  5'-Phosphoribosyl-N-formylglycinamide <=> 2-(Formamido)-N1-(5'-phosphoribosyl)acetamidine. ATP + 5'-Phosphoribosyl-N-formylglycinamide + L-Glutamine + H2O <=> ADP + Orthophosphate + 2-(Formamido)-N1-(5'-phosphoribosyl)acetamidine + L-Glutamate (R04463, EC 6.3.5.3). Catalysed by phosphoribosylformylglycinamidine synthase: Patl_3113.
  2-(Formamido)-N1-(5'-phosphoribosyl)acetamidine <=> Aminoimidazole ribotide. ATP + 2-(Formamido)-N1-(5'-phosphoribosyl)acetamidine <=> ADP + Orthophosphate + Aminoimidazole ribotide (R04208, EC 6.3.3.1). Catalysed by phosphoribosylformylglycinamidine cyclo-ligase: Patl_2489.
  Aminoimidazole ribotide <=> 5-Carboxyamino-1-(5-phospho-D-ribosyl)imidazole. ATP + Aminoimidazole ribotide + HCO3- <=> ADP + Orthophosphate + 5-Carboxyamino-1-(5-phospho-D-ribosyl)imidazole (R07404, EC 6.3.4.18). Catalysed by 5-(carboxyamino)imidazole ribonucleotide synthase: Patl_4225.
  5-Carboxyamino-1-(5-phospho-D-ribosyl)imidazole <=> 1-(5-Phospho-D-ribosyl)-5-amino-4-imidazolecarboxylate (R07405, EC 5.4.99.18). Catalysed by 5-(carboxyamino)imidazole ribonucleotide mutase: Patl_4224.
  1-(5-Phospho-D-ribosyl)-5-amino-4-imidazolecarboxylate <=> 1-(5'-Phosphoribosyl)-5-amino-4-(N-succinocarboxamide)-imidazole. ATP + 1-(5-Phospho-D-ribosyl)-5-amino-4-imidazolecarboxylate + L-Aspartate <=> ADP + Orthophosphate + 1-(5'-Phosphoribosyl)-5-amino-4-(N-succinocarboxamide)-imidazole (R04591, EC 6.3.2.6). Catalysed by phosphoribosylaminoimidazole-succinocarboxamide synthase: Patl_2476.
  1-(5'-Phosphoribosyl)-5-amino-4-(N-succinocarboxamide)-imidazole <=> 1-(5'-Phosphoribosyl)-5-amino-4-imidazolecarboxamide. 1-(5'-Phosphoribosyl)-5-amino-4-(N-succinocarboxamide)-imidazole <=> Fumarate + 1-(5'-Phosphoribosyl)-5-amino-4-imidazolecarboxamide (R04559, EC 4.3.2.2). Catalysed by adenylosuccinate lyase: Patl_2381.
  1-(5'-Phosphoribosyl)-5-amino-4-imidazolecarboxamide <=> 1-(5'-Phosphoribosyl)-5-formamido-4-imidazolecarboxamide. 10-Formyltetrahydrofolate + 1-(5'-Phosphoribosyl)-5-amino-4-imidazolecarboxamide <=> Tetrahydrofolate + 1-(5'-Phosphoribosyl)-5-formamido-4-imidazolecarboxamide (R04560, EC 2.1.2.3). Catalysed by phosphoribosylaminoimidazolecarboxamide formyltransferase / IMP cyclohydrolase: Patl_0268.
  (2S,3S)-3-Hydroxy-2-methylbutanoyl-CoA <=> 2-Methylacetoacetyl-CoA. (2S,3S)-3-Hydroxy-2-methylbutanoyl-CoA + NAD+ <=> 2-Methylacetoacetyl-CoA + NADH + H+ (R04203, EC 1.1.1.35). Catalysed by 3-hydroxyacyl-CoA dehydrogenase / enoyl-CoA hydratase / 3-hydroxybutyryl-CoA epimerase: Patl_1664; 3-hydroxyacyl-CoA dehydrogenase / enoyl-CoA hydratase / 3-hydroxybutyryl-CoA epimerase / enoyl-CoA isomerase: Patl_0201.
  (2S,3S)-3-Hydroxy-2-methylbutanoyl-CoA <=> 2-Methylbut-2-enoyl-CoA. (2S,3S)-3-Hydroxy-2-methylbutanoyl-CoA <=> 2-Methylbut-2-enoyl-CoA + H2O (R04204, EC 4.2.1.17). Catalysed by 3-hydroxyacyl-CoA dehydrogenase / enoyl-CoA hydratase / 3-hydroxybutyryl-CoA epimerase: Patl_1664; 3-hydroxyacyl-CoA dehydrogenase / enoyl-CoA hydratase / 3-hydroxybutyryl-CoA epimerase / enoyl-CoA isomerase: Patl_0201.
  2-Octaprenyl-6-methoxy-1,4-benzoquinone <=> 2-Octaprenyl-3-methyl-6-methoxy-1,4-benzoquinone. 2-Octaprenyl-6-methoxy-1,4-benzoquinone + S-Adenosyl-L-methionine <=> 2-Octaprenyl-3-methyl-6-methoxy-1,4-benzoquinone + S-Adenosyl-L-homocysteine (R04990). Catalysed by demethylmenaquinone methyltransferase / 2-methoxy-6-polyprenyl-1,4-benzoquinol methylase: Patl_4209.
  Ethanol <=> Acetaldehyde. Ethanol + 2 Ferricytochrome c <=> 2 Ferrocytochrome c + Acetaldehyde + 2 H+ (R05198, EC 1.1.2.8). Catalysed by alcohol dehydrogenase (cytochrome c): Patl_1855.
  2-Octaprenyl-3-methyl-5-hydroxy-6-methoxy-1,4-benzoquinone <=> Ubiquinone-8. 2-Octaprenyl-3-methyl-5-hydroxy-6-methoxy-1,4-benzoquinone + S-Adenosyl-L-methionine <=> Ubiquinone-8 + S-Adenosyl-L-homocysteine (R05614, EC 2.1.1.64). Catalysed by 2-polyprenyl-6-hydroxyphenyl methylase / 3-demethylubiquinone-9 3-methyltransferase: Patl_2471.
  meso-2,3-Butanediol <=> (R)-Acetoin. meso-2,3-Butanediol + NAD+ <=> (R)-Acetoin + NADH + H+ (R10505, EC 1.1.1.-). Catalysed by meso-butanediol dehydrogenase / (S,S)-butanediol dehydrogenase / diacetyl reductase: Patl_2719.
  UDP-glucose <=> D-Glucose 1-phosphate. UTP + D-Glucose 1-phosphate <=> Diphosphate + UDP-glucose (R00289, EC 2.7.7.9). Catalysed by UTP--glucose-1-phosphate uridylyltransferase: Patl_3199.
  D-Fructose <=> D-Fructose 6-phosphate. ATP + D-Fructose <=> ADP + D-Fructose 6-phosphate (R00760, EC 2.7.1.4). Catalysed by fructokinase: Patl_4122.
  (S)-3-Methyl-2-oxopentanoic acid + Enzyme N6-(lipoyl)lysine <=> [Dihydrolipoyllysine-residue (2-methylpropanoyl)transferase] S-(2-methylbutanoyl)dihydrolipoyllysine + CO2 (R04225, EC 1.2.4.4). Catalysed by 2-oxoisovalerate dehydrogenase E1 component subunit alpha: Patl_2036; 2-oxoisovalerate dehydrogenase E1 component subunit beta: Patl_2037.
  Enzyme N6-(dihydrolipoyl)lysine + NAD+ <=> Enzyme N6-(lipoyl)lysine + NADH + H+ (R07618, EC 1.8.1.4). Catalysed by dihydrolipoyl dehydrogenase: Patl_3352.

Other genes on the map:
  Patl_0063: thiosulfate sulfurtransferase [K02439; EC 2.8.1.1]
  Patl_2125: phosphate:acyl-[acyl carrier protein] acyltransferase [K03621; EC 2.3.1.274]
  Patl_3965: Nitrilase/cyanide hydratase and apolipoprotein N-acyltransferase [K12251; EC 3.5.1.53]

Name of this pathway: Biosynthesis of secondary metabolites - Paraglaciecola sp. T6c
KEGG pathway pat01110

Modules complete in this genome:
  Valine/isoleucine biosynthesis, pyruvate => valine / 2-oxobutanoate => isoleucine (M00019)
  Cysteine biosynthesis, serine => cysteine (M00021)
  Shikimate pathway, phosphoenolpyruvate + erythrose-4P => chorismate (M00022)
  Tryptophan biosynthesis, chorismate => tryptophan (M00023)
  Riboflavin biosynthesis, plants and bacteria, GTP => riboflavin/FMN/FAD (M00125)
  Histidine biosynthesis, PRPP => histidine (M00026)
  Glyoxylate cycle (M00012)
  Threonine biosynthesis, aspartate => homoserine => threonine (M00018)
  Heme biosynthesis, plants and bacteria, glutamate => heme (M00121)
  Leucine biosynthesis, 2-oxoisovalerate => 2-oxoisocaproate (M00432)
  Siroheme biosynthesis, glutamyl-tRNA => siroheme (M00846)
  dTDP-L-Rha biosynthesis, Glc-1P => dTDP-L-Rha (M00793)

Related pathways:
  Glycolysis / Gluconeogenesis; Citrate cycle (TCA cycle); Pentose phosphate pathway; Ascorbate and aldarate metabolism; Ubiquinone and other terpenoid-quinone biosynthesis; Arginine biosynthesis; Purine metabolism; Alanine, aspartate and glutamate metabolism; Glycine, serine and threonine metabolism; Monobactam biosynthesis; Cysteine and methionine metabolism; Valine, leucine and isoleucine degradation; Valine, leucine and isoleucine biosynthesis; Lysine biosynthesis; Carbapenem biosynthesis; Histidine metabolism; Tryptophan metabolism; Phenylalanine, tyrosine and tryptophan biosynthesis; Novobiocin biosynthesis; Cyanoamino acid metabolism; Starch and sucrose metabolism; Streptomycin biosynthesis; Polyketide sugar unit biosynthesis; Acarbose and validamycin biosynthesis; Glycerophospholipid metabolism; alpha-Linolenic acid metabolism; Glyoxylate and dicarboxylate metabolism; Butanoate metabolism; Riboflavin metabolism; Pantothenate and CoA biosynthesis; Porphyrin metabolism; Terpenoid backbone biosynthesis; Biosynthesis of various plant secondary metabolites; Biosynthesis of vancomycin group antibiotics
